Leukotriene metabolism in Homo sapiens (part 2 of 2)
Subsystem of blankName (QuantitativeBiology/ai-hackathon-humangem), a genome-scale metabolic model of Homo sapiens. It holds 170 reactions and 199 genes.

88. MAR01157, EC 6.2.1.3
   6,7-dihydro-5-oxo-LTB4 + ATP + CoA => 5-oxo-12(R)-hydroxy-eicosa-(8E,10E,14Z)-trienoyl-CoA + AMP + PPi  (cytosol)
   Genes: ACSL4 or ACSBG1 or ACSL3 or ACSBG2 or SLC27A2 or ACSL1 or ACSL6 or ACSL5
   Evidence: PMID 9784915

89. MAR01150
   5-oxo-6-trans-LTB4 + H+ + NADPH <=> 6,7-dihydro-5-oxo-LTB4 + NADP+  (mitochondria)
   Genes: CYP3A43 or CYP2D6 or CYP3A5 or CYP2C18 or CYP2E1 or CYP2J2 or CYP19A1 or CYP1B1 or CYP2C9 or CYP2C8 or CYP1A1 or CYP1A2 or CYP4B1 or CYP2U1 or CYP3A4 or CYP3A7 or CYP2S1 or CYP4F11 or CYP4Z1 or CYP4F12 or CYP4X1 or CYP4F8 or CYP2B6 or CYP2F1 or CYP2A13 or CYP2A7 or CYP2A6

90. MAR01154, EC 1.14.14.1
   6,7-dihydro-5-oxo-LTB4 + H+ + NADPH <=> 6,7-dihydro-LTB4 + NADP+  (mitochondria)
   Genes: CYP3A43 or CYP2D6 or CYP3A5 or CYP2C18 or CYP2E1 or CYP2J2 or CYP19A1 or CYP1B1 or CYP2C9 or CYP2C8 or CYP1A1 or CYP1A2 or CYP4B1 or CYP2U1 or CYP3A4 or CYP3A7 or CYP2C19 or CYP2S1 or CYP4F11 or CYP4Z1 or CYP4F12 or CYP4X1 or CYP4F8 or CYP2B6 or CYP2F1 or CYP2A13 or CYP2A7 or CYP2A6
   Evidence: PMID 9694844

91. MAR01158, EC 6.2.1.3
   6,7-dihydro-5-oxo-LTB4 + ATP + CoA => 5-oxo-12(R)-hydroxy-eicosa-(8E,10E,14Z)-trienoyl-CoA + AMP + PPi  (mitochondria)
   Genes: ACSL4 or ACSBG1 or ACSL3 or ACSBG2 or SLC27A2 or ACSL1 or ACSL6 or ACSL5
   Evidence: PMID 9784915

92. MAR01161, EC 1.3.3.6
   5-oxo-12(R)-hydroxy-eicosa-(8E,10E,14Z)-trienoyl-CoA + O2 => 5-oxo-12(R)-hydroxy-eicosa-(2E,8E,10E,14Z)-tetraenoyl-CoA + H2O2  (mitochondria)
   Genes: ACOX3 or ACOX1
   Evidence: PMID 7649996

93. MAR01163, EC 4.2.1.17
   5-oxo-12(R)-hydroxy-eicosa-(2E,8E,10E,14Z)-tetraenoyl-CoA + H2O => 3(S),12(R)-dihydroxy-5-oxo-eicosa-(8E,10E,14Z)-trienoyl-CoA  (mitochondria)
   Genes: HADHA
   Evidence: PMID 7649996

94. MAR01165, EC 1.1.1.35, 1.1.1.211
   3(S),12(R)-dihydroxy-5-oxo-eicosa-(8E,10E,14Z)-trienoyl-CoA + NAD+ => 3,5-dioxo-12(R)-hydroxy-eicosa-(8E,10E,14Z)-trienoyl-CoA + H+ + NADH  (mitochondria)
   Genes: HSD17B10 and HADHA and HADH
   Evidence: PMID 7649996

95. MAR01167, EC 2.3.1.16, 1.1.1.211
   3,5-dioxo-12(R)-hydroxy-eicosa-(8E,10E,14Z)-trienoyl-CoA + CoA => 3-oxo-10(R)-hydroxy-octadeca-(6E,8E,12Z)-trienoyl-CoA + acetyl-CoA  (mitochondria)
   Genes: HADHA and HADHB and ACAA2
   Evidence: PMID 7649996

96. MAR01170, EC 3.1.2.2
   3-oxo-10(R)-hydroxy-octadeca-(6E,8E,12Z)-trienoyl-CoA + H2O => 3-oxo-10(R)-hydroxy-octadeca-(6E,8E,12Z)-trienoate + CoA + H+  (mitochondria)
   Genes: ACOT7 or ACOT2 or BAAT or ACOT4 or ACOT1 or ACOT6
   Evidence: PMID 11673457

97. MAR01151
   5-oxo-6-trans-LTB4 + H+ + NADPH <=> 6,7-dihydro-5-oxo-LTB4 + NADP+  (endoplasmic reticulum)
   Genes: CYP3A43 or CYP2D6 or CYP3A5 or CYP2C18 or CYP2E1 or CYP2J2 or CYP19A1 or CYP1B1 or CYP2C9 or CYP2C8 or CYP1A1 or CYP1A2 or CYP4B1 or CYP2U1 or CYP3A4 or CYP3A7 or CYP2S1 or CYP4F11 or CYP4Z1 or CYP4F12 or CYP4X1 or CYP4F8 or CYP2B6 or CYP2F1 or CYP2A13 or CYP2A7 or CYP2A6

98. MAR01155, EC 1.14.14.1
   6,7-dihydro-5-oxo-LTB4 + H+ + NADPH <=> 6,7-dihydro-LTB4 + NADP+  (endoplasmic reticulum)
   Genes: CYP3A43 or CYP2D6 or CYP3A5 or CYP2C18 or CYP2E1 or CYP2J2 or CYP19A1 or CYP1B1 or CYP2C9 or CYP2C8 or CYP1A1 or CYP1A2 or CYP4B1 or CYP2U1 or CYP3A4 or CYP3A7 or CYP2C19 or CYP2S1 or CYP4F11 or CYP4Z1 or CYP4F12 or CYP4X1 or CYP4F8 or CYP2B6 or CYP2F1 or CYP2A13 or CYP2A7 or CYP2A6
   Evidence: PMID 9694844

99. MAR01159, EC 6.2.1.3
   6,7-dihydro-5-oxo-LTB4 + ATP + CoA => 5-oxo-12(R)-hydroxy-eicosa-(8E,10E,14Z)-trienoyl-CoA + AMP + PPi  (endoplasmic reticulum)
   Genes: ACSL4 or ACSBG1 or ACSL3 or ACSBG2 or SLC27A2 or ACSL1 or ACSL6 or ACSL5
   Evidence: PMID 9784915

100. MAR01152
   5-oxo-6-trans-LTB4 + H+ + NADPH <=> 6,7-dihydro-5-oxo-LTB4 + NADP+  (peroxisome)
   Genes: CYP3A43 or CYP2D6 or CYP3A5 or CYP2C18 or CYP2E1 or CYP2J2 or CYP19A1 or CYP1B1 or CYP2C9 or CYP2C8 or CYP1A1 or CYP1A2 or CYP4B1 or CYP2U1 or CYP3A4 or CYP3A7 or CYP2S1 or CYP4F11 or CYP4Z1 or CYP4F12 or CYP4X1 or CYP4F8 or CYP2B6 or CYP2F1 or CYP2A13 or CYP2A7 or CYP2A6

101. MAR01156, EC 1.14.14.1
   6,7-dihydro-5-oxo-LTB4 + H+ + NADPH <=> 6,7-dihydro-LTB4 + NADP+  (peroxisome)
   Genes: CYP3A43 or CYP2D6 or CYP3A5 or CYP2C18 or CYP2E1 or CYP2J2 or CYP19A1 or CYP1B1 or CYP2C9 or CYP2C8 or CYP1A1 or CYP1A2 or CYP4B1 or CYP2U1 or CYP3A4 or CYP3A7 or CYP2C19 or CYP2S1 or CYP4F11 or CYP4Z1 or CYP4F12 or CYP4X1 or CYP4F8 or CYP2B6 or CYP2F1 or CYP2A13 or CYP2A7 or CYP2A6
   Evidence: PMID 9694844

102. MAR01160, EC 6.2.1.3
   6,7-dihydro-5-oxo-LTB4 + ATP + CoA => 5-oxo-12(R)-hydroxy-eicosa-(8E,10E,14Z)-trienoyl-CoA + AMP + PPi  (peroxisome)
   Genes: ACSL4 or ACSBG1 or ACSL3 or ACSBG2 or SLC27A2 or ACSL1 or ACSL6 or ACSL5
   Evidence: PMID 9784915

103. MAR01162, EC 1.3.3.6
   5-oxo-12(R)-hydroxy-eicosa-(8E,10E,14Z)-trienoyl-CoA + FAD => 5-oxo-12(R)-hydroxy-eicosa-(2E,8E,10E,14Z)-tetraenoyl-CoA + FADH2  (peroxisome)
   Genes: ACOX3 or ACOX1
   Evidence: PMID 7649996

104. MAR01164, EC 4.2.1.17
   5-oxo-12(R)-hydroxy-eicosa-(2E,8E,10E,14Z)-tetraenoyl-CoA + H2O => 3(S),12(R)-dihydroxy-5-oxo-eicosa-(8E,10E,14Z)-trienoyl-CoA  (peroxisome)
   Genes: HADHA and EHHADH and ECI1 and ECI2
   Evidence: PMID 7649996

105. MAR01166, EC 1.1.1.35, 1.1.1.211
   3(S),12(R)-dihydroxy-5-oxo-eicosa-(8E,10E,14Z)-trienoyl-CoA + NAD+ => 3,5-dioxo-12(R)-hydroxy-eicosa-(8E,10E,14Z)-trienoyl-CoA + H+ + NADH  (peroxisome)
   Genes: ACAA1 and EHHADH and HSD17B4
   Evidence: PMID 7649996

106. MAR01168, EC 2.3.1.16
   3,5-dioxo-12(R)-hydroxy-eicosa-(8E,10E,14Z)-trienoyl-CoA + CoA => 3-oxo-10(R)-hydroxy-octadeca-(6E,8E,12Z)-trienoyl-CoA + acetyl-CoA  (peroxisome)
   Genes: ACAA1 and MYO5B
   Evidence: PMID 7649996

107. MAR01171, EC 3.1.2.2
   3-oxo-10(R)-hydroxy-octadeca-(6E,8E,12Z)-trienoyl-CoA + H2O => 3-oxo-10(R)-hydroxy-octadeca-(6E,8E,12Z)-trienoate + CoA + H+  (peroxisome)
   Genes: ACOT7 or ACOT2 or BAAT or ACOT4 or ACOT1 or ACOT6
   Evidence: PMID 11673457

108. MAR01186
   5-oxo-(6E)-12-epi-LTB4 <=> 5-oxo-12-HETE  (cytosol)
   Evidence: PMID 1326548, 7929234

109. MAR01190, EC 1.1.1.184
   5-oxo-(6E)-12-epi-LTB4 + H+ + NADPH <=> 6-trans-12-epi-LTB4 + NADP+  (cytosol)
   Genes: DHRS4 or CBR1 or CBR3
   Evidence: PMID 9694844

110. MAR01191, EC 1.1.1.184
   5-oxo-(6E)-12-epi-LTB4 + H+ + NADPH <=> 6-trans-12-epi-LTB4 + NADP+  (mitochondria)
   Genes: DHRS4 or CBR1 or CBR3
   Evidence: PMID 9694844

111. MAR01192, EC 1.1.1.184
   5-oxo-(6E)-12-epi-LTB4 + H+ + NADPH <=> 6-trans-12-epi-LTB4 + NADP+  (peroxisome)
   Genes: DHRS4 or CBR1 or CBR3
   Evidence: PMID 9694844

112. MAR01193, EC 1.14.14.1
   5-oxo-(6E)-12-epi-LTB4 + H+ + NADPH <=> 6,7-dihydro-5-oxo-12-epi-LTB4 + NADP+  (cytosol)
   Genes: CYP3A43 or CYP2D6 or CYP3A5 or CYP2C18 or CYP2E1 or CYP2J2 or CYP19A1 or CYP1B1 or CYP2C9 or CYP2C8 or CYP1A1 or CYP1A2 or CYP4B1 or CYP2U1 or CYP3A4 or CYP3A7 or CYP2C19 or CYP2S1 or CYP4F11 or CYP4Z1 or CYP4F12 or CYP4X1 or CYP4F8 or CYP2B6 or CYP2F1 or CYP2A13 or CYP2A7 or CYP2A6
   Evidence: PMID 9694844

113. MAR01197
   6,7-dihydro-12-epi-LTB4 + NADP+ <=> 6,7-dihydro-5-oxo-12-epi-LTB4 + H+ + NADPH  (cytosol)

114. MAR01200, EC 6.2.1.3
   6,7-dihydro-5-oxo-12-epi-LTB4 + ATP + CoA => 5-oxo-12(S)-hydroxy-eicosa-(8E,10E,14Z)-trienoyl-CoA + AMP + PPi  (cytosol)
   Genes: ACSL4 or ACSBG1 or ACSL3 or ACSBG2 or SLC27A2 or ACSL1 or ACSL6 or ACSL5
   Evidence: PMID 9784915

115. MAR01194, EC 1.14.14.1
   5-oxo-(6E)-12-epi-LTB4 + H+ + NADPH <=> 6,7-dihydro-5-oxo-12-epi-LTB4 + NADP+  (mitochondria)
   Genes: CYP3A43 or CYP2D6 or CYP3A5 or CYP2C18 or CYP2E1 or CYP2J2 or CYP19A1 or CYP1B1 or CYP2C9 or CYP2C8 or CYP1A1 or CYP1A2 or CYP4B1 or CYP2U1 or CYP3A4 or CYP3A7 or CYP2C19 or CYP2S1 or CYP4F11 or CYP4Z1 or CYP4F12 or CYP4X1 or CYP4F8 or CYP2B6 or CYP2F1 or CYP2A13 or CYP2A7 or CYP2A6
   Evidence: PMID 9694844

116. MAR01198
   6,7-dihydro-12-epi-LTB4 + NADP+ <=> 6,7-dihydro-5-oxo-12-epi-LTB4 + H+ + NADPH  (mitochondria)

117. MAR01201, EC 6.2.1.3
   6,7-dihydro-5-oxo-12-epi-LTB4 + ATP + CoA => 5-oxo-12(S)-hydroxy-eicosa-(8E,10E,14Z)-trienoyl-CoA + AMP + PPi  (mitochondria)
   Genes: ACSL4 or ACSBG1 or ACSL3 or ACSBG2 or SLC27A2 or ACSL1 or ACSL6 or ACSL5
   Evidence: PMID 9784915

118. MAR01204, EC 1.3.3.6
   5-oxo-12(S)-hydroxy-eicosa-(8E,10E,14Z)-trienoyl-CoA + O2 => 5-oxo-12(S)-hydroxy-eicosa-(2E,8E,10E,14Z)-tetraenoyl-CoA + H2O2  (mitochondria)
   Genes: ACOX3 or ACOX1
   Evidence: PMID 7649996

119. MAR01206, EC 4.2.1.17
   5-oxo-12(S)-hydroxy-eicosa-(2E,8E,10E,14Z)-tetraenoyl-CoA + H2O => 3(S),12(S)-dihydroxy-5-oxo-eicosa-(8E,10E,14Z)-trienoyl-CoA  (mitochondria)
   Genes: HADHA
   Evidence: PMID 7649996

120. MAR01208, EC 1.1.1.35, 1.1.1.211
   3(S),12(S)-dihydroxy-5-oxo-eicosa-(8E,10E,14Z)-trienoyl-CoA + NAD+ => 3,5-dioxo-12(S)-hydroxy-eicosa-(8E,10E,14Z)-trienoyl-CoA + H+ + NADH  (mitochondria)
   Genes: HSD17B10 and HADHA and HADH
   Evidence: PMID 7649996

121. MAR01210, EC 2.3.1.16, 1.1.1.211
   3,5-dioxo-12(S)-hydroxy-eicosa-(8E,10E,14Z)-trienoyl-CoA + CoA => 3-oxo-10(S)-hydroxy-octadeca-(6E,8E,12Z)-trienoyl-CoA + acetyl-CoA  (mitochondria)
   Genes: HADHA and HADHB and ACAA2
   Evidence: PMID 7649996

122. MAR01212, EC 3.1.2.2
   3-oxo-10(S)-hydroxy-octadeca-(6E,8E,12Z)-trienoyl-CoA + H2O => 3-oxo-10(S)-hydroxy-octadeca-(6E,8E,12Z)-trienoate + CoA + H+  (mitochondria)
   Genes: ACOT7 or ACOT2 or BAAT or ACOT4 or ACOT1 or ACOT6
   Evidence: PMID 11673457

123. MAR01195, EC 1.14.14.1
   5-oxo-(6E)-12-epi-LTB4 + H+ + NADPH <=> 6,7-dihydro-5-oxo-12-epi-LTB4 + NADP+  (endoplasmic reticulum)
   Genes: CYP3A43 or CYP2D6 or CYP3A5 or CYP2C18 or CYP2E1 or CYP2J2 or CYP19A1 or CYP1B1 or CYP2C9 or CYP2C8 or CYP1A1 or CYP1A2 or CYP4B1 or CYP2U1 or CYP3A4 or CYP3A7 or CYP2C19 or CYP2S1 or CYP4F11 or CYP4Z1 or CYP4F12 or CYP4X1 or CYP4F8 or CYP2B6 or CYP2F1 or CYP2A13 or CYP2A7 or CYP2A6
   Evidence: PMID 9694844

124. MAR01202, EC 6.2.1.3
   6,7-dihydro-5-oxo-12-epi-LTB4 + ATP + CoA => 5-oxo-12(S)-hydroxy-eicosa-(8E,10E,14Z)-trienoyl-CoA + AMP + PPi  (endoplasmic reticulum)
   Genes: ACSL4 or ACSBG1 or ACSL3 or ACSBG2 or SLC27A2 or ACSL1 or ACSL6 or ACSL5
   Evidence: PMID 9784915

125. MAR01196, EC 1.14.14.1
   5-oxo-(6E)-12-epi-LTB4 + H+ + NADPH <=> 6,7-dihydro-5-oxo-12-epi-LTB4 + NADP+  (peroxisome)
   Genes: CYP3A43 or CYP2D6 or CYP3A5 or CYP2C18 or CYP2E1 or CYP2J2 or CYP19A1 or CYP1B1 or CYP2C9 or CYP2C8 or CYP1A1 or CYP1A2 or CYP4B1 or CYP2U1 or CYP3A4 or CYP3A7 or CYP2C19 or CYP2S1 or CYP4F11 or CYP4Z1 or CYP4F12 or CYP4X1 or CYP4F8 or CYP2B6 or CYP2F1 or CYP2A13 or CYP2A7 or CYP2A6
   Evidence: PMID 9694844

126. MAR01199
   6,7-dihydro-12-epi-LTB4 + NADP+ <=> 6,7-dihydro-5-oxo-12-epi-LTB4 + H+ + NADPH  (peroxisome)

127. MAR01203, EC 6.2.1.3
   6,7-dihydro-5-oxo-12-epi-LTB4 + ATP + CoA => 5-oxo-12(S)-hydroxy-eicosa-(8E,10E,14Z)-trienoyl-CoA + AMP + PPi  (peroxisome)
   Genes: ACSL4 or ACSBG1 or ACSL3 or ACSBG2 or SLC27A2 or ACSL1 or ACSL6 or ACSL5
   Evidence: PMID 9784915

128. MAR01205, EC 1.3.3.6
   5-oxo-12(S)-hydroxy-eicosa-(8E,10E,14Z)-trienoyl-CoA + FAD => 5-oxo-12(S)-hydroxy-eicosa-(2E,8E,10E,14Z)-tetraenoyl-CoA + FADH2  (peroxisome)
   Genes: ACOX3 or ACOX1
   Evidence: PMID 7649996

129. MAR01207, EC 4.2.1.17
   5-oxo-12(S)-hydroxy-eicosa-(2E,8E,10E,14Z)-tetraenoyl-CoA + H2O => 3(S),12(S)-dihydroxy-5-oxo-eicosa-(8E,10E,14Z)-trienoyl-CoA  (peroxisome)
   Genes: HADHA and EHHADH and ECI1 and ECI2
   Evidence: PMID 7649996

130. MAR01209, EC 1.1.1.35, 1.1.1.211
   3(S),12(S)-dihydroxy-5-oxo-eicosa-(8E,10E,14Z)-trienoyl-CoA + NAD+ => 3,5-dioxo-12(S)-hydroxy-eicosa-(8E,10E,14Z)-trienoyl-CoA + H+ + NADH  (peroxisome)
   Genes: ACAA1 and EHHADH and HSD17B4
   Evidence: PMID 7649996

131. MAR01211, EC 2.3.1.16
   3,5-dioxo-12(S)-hydroxy-eicosa-(8E,10E,14Z)-trienoyl-CoA + CoA => 3-oxo-10(S)-hydroxy-octadeca-(6E,8E,12Z)-trienoyl-CoA + acetyl-CoA  (peroxisome)
   Genes: ACAA1 and MYO5B
   Evidence: PMID 7649996

132. MAR01213, EC 3.1.2.2
   3-oxo-10(S)-hydroxy-octadeca-(6E,8E,12Z)-trienoyl-CoA + H2O => 3-oxo-10(S)-hydroxy-octadeca-(6E,8E,12Z)-trienoate + CoA + H+  (peroxisome)
   Genes: ACOT7 or ACOT2 or BAAT or ACOT4 or ACOT1 or ACOT6
   Evidence: PMID 11673457

133. MAR01235, EC 1.14.13.30
   10,11-dihydro-LTB4 + H+ + NADPH + O2 => 20-OH-10,11-dihydro-LTB4 + H2O + NADP+  (endoplasmic reticulum)
   Genes: CYP4F11 or CYP4F22 or CYP4F2 or CYP4F8 or CYP4F3
   Evidence: PMID 9862787, 8244977

134. MAR01237, EC 1.14.13.30
   20-OH-10,11-dihydro-LTB4 + H+ + NADPH + O2 => 10,11-dihydro-20-dihydroxy-LTB4 + H2O + NADP+  (endoplasmic reticulum)
   Genes: CYP4F11 or CYP4F22 or CYP4F2 or CYP4F8 or CYP4F3
   Evidence: PMID 9862787, 8244977

135. MAR01239, EC 1.14.13.30
   10,11-dihydro-20-dihydroxy-LTB4 + H+ + NADPH + O2 => 10,11-dihydro-20-trihydroxy-LTB4 + H2O + NADP+  (endoplasmic reticulum)
   Genes: CYP4F11 or CYP4F22 or CYP4F2 or CYP4F8 or CYP4F3
   Evidence: PMID 9862787, 8244977

136. MAR01245, EC 1.1.1.184
   20-COOH-10,11-dihydro-LTB4 + NADP+ => 20-COOH-LTB4 + H+ + NADPH  (mitochondria)
   Genes: DHRS4 or CBR1 or CBR3
   Evidence: PMID 9862787, 8847485

137. MAR01247
   20-COOH-LTB4 + CoA + FAD + H2O + NAD+ => 18-COOH-LTB4 + acetyl-CoA + FADH2 + H+ + NADH  (mitochondria)

138. MAR01249, EC 6.2.1.3
   20-COOH-LTB4 + ATP + CoA => 20-CoA-20-oxo-LTB4 + AMP + PPi  (mitochondria)
   Genes: ACSL4 or ACSBG1 or ACSL3 or ACSBG2 or SLC27A2 or ACSL1 or ACSL6 or ACSL5
   Evidence: PMID 9784915

139. MAR01253, EC 1.3.3.6
   20-CoA-20-oxo-LTB4 + O2 => (18E)-20-oxo-20-CoA-LTB4 + H2O2  (mitochondria)
   Genes: ACOX3 or ACOX1
   Evidence: PMID 12054595

140. MAR01255, EC 4.2.1.17
   (18E)-20-oxo-20-CoA-LTB4 + H2O => 20-CoA-20-oxo-18r-hydroxy-LTB4  (mitochondria)
   Genes: HADHA
   Evidence: PMID 12054595

141. MAR01257, EC 1.1.1.35, 1.1.1.211
   20-CoA-20-oxo-18r-hydroxy-LTB4 + NAD+ => 18,20-dioxo-20-CoA-LTB4 + H+ + NADH  (mitochondria)
   Genes: HSD17B10 and HADHA and HADH
   Evidence: PMID 12054595

142. MAR01259, EC 2.3.1.16, 1.1.1.211
   18,20-dioxo-20-CoA-LTB4 + CoA => 18-CoA-18-oxo-dinor-LTB4 + acetyl-CoA  (mitochondria)
   Genes: HADHA and HADHB and ACAA2
   Evidence: PMID 12054595

143. MAR01261, EC 3.1.2.2
   18-CoA-18-oxo-dinor-LTB4 + H2O => CoA + H+ + omega-carboxy-trinor-LTB4  (mitochondria)
   Genes: ACOT7 or ACOT2 or BAAT or ACOT4 or ACOT1 or ACOT6
   Evidence: PMID 11673457

144. MAR01246, EC 1.1.1.184
   20-COOH-10,11-dihydro-LTB4 + NADP+ => 20-COOH-LTB4 + H+ + NADPH  (peroxisome)
   Genes: DHRS4 or CBR1 or CBR3
   Evidence: PMID 9862787, 8847485

145. MAR01251, EC 6.2.1.3
   20-COOH-LTB4 + ATP + CoA => 20-CoA-20-oxo-LTB4 + AMP + PPi  (peroxisome)
   Genes: ACSL4 or ACSBG1 or ACSL3 or ACSBG2 or SLC27A2 or ACSL1 or ACSL6 or ACSL5
   Evidence: PMID 9784915

146. MAR01254, EC 1.3.3.6
   20-CoA-20-oxo-LTB4 + FAD => (18E)-20-oxo-20-CoA-LTB4 + FADH2  (peroxisome)
   Genes: ACOX3 or ACOX1
   Evidence: PMID 12054595

147. MAR01256, EC 4.2.1.17
   (18E)-20-oxo-20-CoA-LTB4 + H2O => 20-CoA-20-oxo-18r-hydroxy-LTB4  (peroxisome)
   Genes: HADHA and EHHADH and ECI1 and ECI2
   Evidence: PMID 12054595

148. MAR01258, EC 1.1.1.35, 1.1.1.211
   20-CoA-20-oxo-18r-hydroxy-LTB4 + NAD+ => 18,20-dioxo-20-CoA-LTB4 + H+ + NADH  (peroxisome)
   Genes: ACAA1 and EHHADH and HSD17B4
   Evidence: PMID 12054595

149. MAR01260, EC 2.3.1.16
   18,20-dioxo-20-CoA-LTB4 + CoA => 18-CoA-18-oxo-dinor-LTB4 + acetyl-CoA  (peroxisome)
   Genes: ACAA1 and MYO5B
   Evidence: PMID 12054595

150. MAR01262, EC 3.1.2.2
   18-CoA-18-oxo-dinor-LTB4 + H2O => CoA + H+ + omega-carboxy-trinor-LTB4  (peroxisome)
   Genes: ACOT7 or ACOT2 or BAAT or ACOT4 or ACOT1 or ACOT6
   Evidence: PMID 11673457

151. MAR01250, EC 6.2.1.3
   20-COOH-LTB4 + ATP + CoA => 20-CoA-20-oxo-LTB4 + AMP + PPi  (endoplasmic reticulum)
   Genes: ACSL4 or ACSBG1 or ACSL3 or ACSBG2 or SLC27A2 or ACSL1 or ACSL6 or ACSL5
   Evidence: PMID 9784915

152. MAR01265, EC 6.2.1.3
   10,11-dihydro-LTB4 + ATP + CoA => 10,11-dihydro-LTB4-CoA + AMP + PPi  (endoplasmic reticulum)
   Genes: ACSL4 or ACSBG1 or ACSL3 or ACSBG2 or SLC27A2 or ACSL1 or ACSL6 or ACSL5
   Evidence: PMID 9784915

153. (7E,9E,11Z,14Z)-(5S,6R)-6-(cystein-S-yl)-5-hydroxyicosa-7,9,11,14-tetraenoate,NADPH:oxygen oxidoreductase (20-hydroxylating) (MAR01287), EC 1.14.13.34
   H+ + leukotriene E4 + NADPH + O2 => 20-hydroxy-LTE4 + H2O + NADP+  (peroxisome)
   Evidence: PMID 12054595

154. MAR01288, EC 1.1.1.1
   20-hydroxy-LTE4 + NAD+ => 20-oxo-LTE4 + H+ + NADH  (peroxisome)
   Genes: ADHFE1 or ADH6 or ADH1A or ADH7 or ADH1B or ADH5 or ADH4 or ADH1C
   Evidence: PMID 12054595

155. MAR01289, EC 1.2.1.3
   20-oxo-LTE4 + H2O + NAD+ => 20-COOH-LTE4 + 2 H+ + NADH  (peroxisome)
   Genes: ALDH3A2 or ALDH2 or ALDH1B1 or ALDH9A1 or ALDH7A1
   Evidence: PMID 12054595

156. MAR01290, EC 6.2.1.3
   20-COOH-LTE4 + ATP + CoA => 20-COOH-LTE4-CoA + AMP + PPi  (peroxisome)
   Genes: ACSL4 or ACSBG1 or ACSL3 or ACSBG2 or SLC27A2 or ACSL1 or ACSL6 or ACSL5
   Evidence: PMID 9784915

157. MAR01291, EC 1.3.3.6
   20-COOH-LTE4-CoA + FAD => (18E)-20-oxo-20-CoA-LTE4 + FADH2  (peroxisome)
   Genes: ACOX3 or ACOX1
   Evidence: PMID 12054595

158. MAR01292, EC 4.2.1.17
   (18E)-20-oxo-20-CoA-LTE4 + H2O => 18(R)-hydroxy-20-oxo-20-CoA-LTE4  (peroxisome)
   Genes: HADHA and EHHADH and ECI1 and ECI2
   Evidence: PMID 12054595

159. MAR01293, EC 1.1.1.35, 1.1.1.211
   18(R)-hydroxy-20-oxo-20-CoA-LTE4 + NAD+ => 20-COOH-18-oxo-LTE4-CoA + H+ + NADH  (peroxisome)
   Genes: ACAA1 and EHHADH and HSD17B4
   Evidence: PMID 12054595, 12054595

160. MAR01294, EC 2.3.1.16
   20-COOH-18-oxo-LTE4-CoA + CoA => acetyl-CoA + omega-COOH-dinor-LTE4-CoA  (peroxisome)
   Genes: ACAA1 and MYO5B
   Evidence: PMID 12054595

161. MAR01295, EC 3.1.2.2
   18-COOH-LTE4 + CoA + H+ <=> H2O + omega-COOH-dinor-LTE4-CoA  (peroxisome)
   Genes: ACOT7 or ACOT2 or BAAT or ACOT4 or ACOT1 or ACOT6
   Evidence: PMID 11673457

162. MAR01296, EC 1.3.3.6
   FAD + omega-COOH-dinor-LTE4-CoA => 18-COOH-(16E)-dinor-LTE5-CoA + FADH2  (peroxisome)
   Genes: ACAA1 or ACOX3 or ACOX1 or ACOX2
   Evidence: PMID 12054595

163. MAR01297, EC 1.3.1.34
   18-COOH-(15E)-dinor-LTE4-CoA + NADP+ <=> 18-COOH-(16E)-dinor-LTE5-CoA + H+ + NADPH  (peroxisome)
   Genes: DECR2
   Evidence: PMID 12054595

164. MAR01298, EC 5.3.3.8
   16e-18-oxo-18-CoA-dinor-LTE4 <=> 18-COOH-(15E)-dinor-LTE4-CoA  (peroxisome)
   Genes: HADHA and EHHADH and ECI1 and ECI2
   Evidence: PMID 12054595

165. MAR01299, EC 4.2.1.17
   16e-18-oxo-18-CoA-dinor-LTE4 + H2O => 16(S)-hydroxy-18-oxo-18-CoA-LTE4  (peroxisome)
   Genes: HADHA and EHHADH and ECI1 and ECI2
   Evidence: PMID 12054595

166. MAR01300, EC 1.1.1.35, 1.1.1.211
   16(S)-hydroxy-18-oxo-18-CoA-LTE4 + NAD+ => 16,18-oxo-18-CoA-dinor-LTE4 + H+ + NADH  (peroxisome)
   Genes: ACAA1 and EHHADH and HSD17B4
   Evidence: PMID 12054595, 12054595

167. MAR01301, EC 2.3.1.16
   16e-18-oxo-18-CoA-dinor-LTE4 + CoA + H2O => acetyl-CoA + 5 H+ + omega-COOH-tetranor-LTE3-CoA  (peroxisome)
   Genes: ACAA1 and MYO5B

168. MAR01302, EC 3.1.2.27, 2.3.1.65
   H+ + H2O + omega-COOH-tetranor-LTE3-CoA => CoA + omega-COOH-tetranor-LTE3  (peroxisome)
   Genes: ACOT8 or BAAT

169. MAR01303, EC 1.3.3.6
   FAD + 3 H+ + omega-COOH-tetranor-LTE3-CoA => (13E)-tetranor-16-oxo-16-CoA-LTE4 + FADH2  (peroxisome)
   Genes: ACOX3 or ACOX1

170. MAR01304, EC 3.1.2.2
   (13E)-tetranor-16-oxo-16-CoA-LTE4 + H2O => (13E)-tetranor-16-carboxy-LTE4 + CoA + H+  (peroxisome)
   Genes: ACOT7 or ACOT2 or BAAT or ACOT4 or ACOT1 or ACOT6
   Evidence: PMID 11673457